A KEGG organism pathway
Organism: Burkholderia pseudomallei A79A (Prokaryotes > Bacteria > Betaproteobacteria > Burkholderia)
The steps and any description are KEGG's general ones. This genome's genes are matched to them by orthology.

## Reactions
* Isopenicillin N <=> Penicillin N (R04147, EC 5.1.1.17). Catalysed by isopenicillin-N epimerase: X996_4060.
* Penicillin => 6-Aminopenicillanate. Penicillin + H2O <=> Carboxylate + 6-Aminopenicillanate (R02170, EC 3.5.1.11). Catalysed by penicillin G amidase: X996_2425, X996_4929, X996_3446.
* Penicillin => Penicilloic acid. Penicillin + H2O <=> Penicilloic acid (R06363, EC 3.5.2.6). Catalysed by beta-lactamase class A: bla (X996_4184).

This pathway is Penicillin and cephalosporin biosynthesis - Burkholderia pseudomallei A79A.
KEGG pathway bpso00311
Class: Metabolism > Biosynthesis of other secondary metabolites

Penicillins (Penams) and cephalosporins (cephems) are beta-lactam antibiotics containing 6-aminopenicillanate (6-APA) and 7-aminocephalosporanate (7-ACA) nuclei, respectively. 6-APA and 7-ACA are key intermediates for a variety of semisynthetic penicillin and cephalosporin derivatives. Penicillins are produced only by fungi, while cephalosporins (including cephamycins) are produced by fungi and bacteria. Both antibiotics are synthesized from L-2-aminoadipate, L-cysteine and L-valine through a common pathway. It starts with the condensation of these three amino acids by the non-ribosomal peptide synthetase to form the tripeptide delta-(L-2-aminoadipyl)-L-cysteinyl-D-valine (ACV). The linear ACV tripeptide is then converted to bicyclic isopenicillin N by isopenicillin N synthase, in which the beta-lactam ring is formed. Isopenicillin N is the branch point of penicillin and cephalosporin pathways.
